One subsystem of gapfilled_cpd00006_c0 (C-CoMP-STC/GEM-mit1002), a genome-scale metabolic model of an organism or community that the file does not name: 9 reactions and 9 genes.
The model file names no subsystems; reactions are grouped by the subsystem or pathway that their identifiers have in BiGG, VMH, KEGG or MetaCyc, so a group may be only a fragment of its pathway.

- NADP + 2-C-methyl-D-erythritol4-phosphate <=> NADPH + H+ + 1-deoxy-D-xylulose5-phosphate in the cytosol. 1-Deoxy-D-xylulose-5-phosphate isomeroreductase (EC 1.1.1.267), encoded by 984.
- 2 NADPH + 2 H+ + HMG-CoA => 2 NADP + CoA + Mevalonic acid in the cytosol. (R)-Mevalonate:NADP+ oxidoreductase (CoA acylating) (EC 1.1.1.34), encoded by 3531 or 776.
- NADH + H+ + 1-Hydroxy-2-methyl-2-butenyl 4-diphosphate => H2O + NAD + DMAPP in the cytosol. 1-hydroxy-2-methyl-2-(E)-butenyl 4-diphosphate reductase (dmpp) (EC 1.17.1.2), encoded by 2649.
- CTP + 2-C-methyl-D-erythritol4-phosphate => PPi + 4--cytidine5-diphospho-2-C-methyl-D-erythritol in the cytosol. CTP: 2-C-Methyl-D-erythritol 4-phosphate cytidylyltransferase (EC 2.7.7.60), encoded by 611.
- ATP + 4--cytidine5-diphospho-2-C-methyl-D-erythritol => ADP + H+ + 2-phospho-4--cytidine5-diphospho-2-C-methyl-D-erythritol in the cytosol. ATP:4-(Cytidine 5'-diphospho)-2-C-methyl-D-erythritol 2-phosphotransferase (EC 2.7.1.148), encoded by 1449.
- 2-phospho-4--cytidine5-diphospho-2-C-methyl-D-erythritol <=> CMP + 2-C-methyl-D-erythritol2-4-cyclodiphosphate in the cytosol. 2-Phospho-4-(cytidine 5'-diphospho)-2-C-methyl-D-erythritol CMP-lyase (cyclizing) (EC 4.6.1.12), encoded by 610.
- NADPH + H+ + 1-Hydroxy-2-methyl-2-butenyl 4-diphosphate => H2O + NADP + Isopentenyldiphosphate in the cytosol. isopentenyl-diphosphate:NAD(P)+ oxidoreductase (EC 1.17.1.2), encoded by 2649.
- Isopentenyldiphosphate + Geranyldiphosphate => PPi + H+ + Farnesyldiphosphate in the cytosol. Geranyl-diphosphate:isopentenyl-diphosphate geranyltrans-transferase (EC 2.5.1.10), encoded by 2602.
- 5 Isopentenyldiphosphate + Farnesyldiphosphate => 5 PPi + 5 H+ + Farnesylfarnesylgeraniol in the cytosol. (2E,6E)-farnesyl-diphosphate:isopentenyl-diphosphate farnesyltranstransferase (adding 5 isopentenyl units) (EC 2.5.1.90), encoded by 559.

Subsystem: Terpenoid backbone biosynthesis